AGORA2 Escherichia coli MS 145 7: Nucleotide sugar metabolism
Organism: Escherichia coli MS 145 7
6 reactions and 9 genes.

- D-Glucose 1-phosphate + GTP + H+ -> GDP-glucose + Diphosphate in the cytosol. GTP:alpha-D-glucose-1-phosphate guanylyltransferase, encoded by WP_000011589.1 or HMPREF9348_RS14285.
- CDP-3,6-dideoxy-D-glucose <-> CDP-3,6-dideoxy-D-mannose in the cytosol. CDP-3,6-dideoxy-D-glucose 2-epimerase, encoded by HMPREF9348_RS09110 or HMPREF9348_RS02415.
- ADP + D-Glucose 1-phosphate + H+ <-> ADP alpha-D-glucoside(2-) + phosphate in the cytosol. ADP:glucose-1-phosphate adenylyltransferase, encoded by WP_001090347.1.
- dTTP + D-Glucose 1-phosphate + H+ -> dTDP-glucose(2-) + Diphosphate in the cytosol. Glucose-1-Phosphate Thymidylyltransferase (EC 2.7.7.24), encoded by HMPREF9348_RS15100.
- dTDP-glucose(2-) -> dTDP-4-dehydro-6-deoxy-alpha-D-glucose(2-) + H2O in the cytosol. DTDPglucose 4, 6-Dehydratase (EC 4.2.1.46), encoded by HMPREF9348_RS00490.
- ATP + alpha-D-Ribose 5-phosphate <-> ADP + H+ + D-Ribose 1,5-bisphosphate in the cytosol. ATP:D-ribose-5-phosphate 1-phosphotransferase, encoded by HMPREF9348_RS17760 or WP_000068103.1.

Genes: WP_000011589.1, HMPREF9348_RS14285, HMPREF9348_RS09110, HMPREF9348_RS02415, WP_001090347.1, HMPREF9348_RS15100, HMPREF9348_RS17760, WP_000068103.1, HMPREF9348_RS00490